SRR9205716.asm1 (Gibbons-Lab/2021_microbiome_course_data): Carbohydrates and related molecules
Organism: an organism or community that the file does not name
11 reactions and 9 genes.
The model file names no subsystems; reactions are grouped by the subsystem or pathway that their identifiers have in BiGG, VMH, KEGG or MetaCyc, so a group may be only a fragment of its pathway.

reaction | equation | compartment | EC | gene rule | PMID
ALDD31_1: Aldehyde dehydrogenase  aminoacetaldehyde  NAD | Aminoacetaldehyde C2H5NO + H2O + Nicotinamide adenine dinucleotide -> Glycine + 2 H+ + Nicotinamide adenine dinucleotide - reduced | cytosol | - | - | -
ARABRr: Arabinose reductase | L-Arabinose + H+ + Nicotinamide adenine dinucleotide phosphate - reduced <-> L Arabinitol + Nicotinamide adenine dinucleotide phosphate | cytosol | 1.1.1.2, 1.1.1.21 | k141_86_57 | -
GALCTD_1: Galactarate dehydratase | D Galactarate -> 5 Dehydro 4 deoxy D glucarate + H2O | cytosol | 4.2.1.42 | k141_79_39 | -
D4DGCD: 5 dehydro 4 deoxyglucarate dehydratase | 5 Dehydro 4 deoxy D glucarate + H+ -> 2 5 Dioxopentanoate + CO2 + H2O | cytosol | - | - | -
GLXCBL: Glyoxalate carboligase | 2 Glyoxylate + H+ -> 2 Hydroxy 3 oxopropanoate + CO2 | cytosol | 4.1.1.47 | k141_108_13 | -
HOXPRx: 2 hydroxy 3 oxopropionate reductase  NAD | (R)-Glycerate + Nicotinamide adenine dinucleotide <-> 2 Hydroxy 3 oxopropanoate + H+ + Nicotinamide adenine dinucleotide - reduced | cytosol | 1.1.1.60 | - | -
GNKr: Gluconokinase | ATP + D Gluconate <-> 6-Phospho-D-gluconate + ADP + H+ | cytosol | 2.7.1.12 | k141_36_9 | -
INSCR: Inositol catabolic reactions  lumped | 2-Inosose + ATP -> ADP + Dihydroxyacetone phosphate + 2 H+ + Malonate semialdehyde | cytosol | - | k141_108_13 and k141_129_39 and k141_13_66 | -
LAAF: Alpha N arabinofuranosidase | Alpha L Arabinan + 3 H2O -> 3 L-Arabinose | extracellular space | - | k141_29_87 | -
PGMT_B: B phosphoglucomutase | Beta D glucose 6 phosphate <-> Beta D Glucose 1 phosphate | cytosol | 5.4.2.6 | k141_122_123 | -
SUCD5_BS: Succinate dehydrogenase | Flavin adenine dinucleotide reduced [cytosol] + 2 H+ [extracellular space] + Menaquinone 7 [cytosol] -> Flavin adenine dinucleotide oxidized [cytosol] + 2 H+ [cytosol] + Menaquinol 7 [cytosol] | several | - | k141_13_290 | -

Genes: k141_86_57, k141_79_39, k141_108_13, k141_36_9, k141_129_39, k141_13_66, k141_29_87, k141_122_123, k141_13_290